Gut microbiome atlas model msp_0112: Cysteine and methionine metabolism
Organism: Blautia hydrogenotrophica (metagenomic species pangenome msp_0112)
27 reactions.
The model file names no subsystems; reactions are grouped by the subsystem or pathway that their identifiers have in BiGG, VMH, KEGG or MetaCyc, so a group may be only a fragment of its pathway.

1. serine O-acetyltransferase (rxn00423), EC 2.3.1.30
   Acetyl-CoA + L-Serine => CoA + O-Acetyl-L-serine  (cytosol)

2. O3-Acetyl-L-serine acetate-lyase (adding hydrogen sulfide) (rxn00649), EC 2.5.1.47, 2.5.1.65, 4.2.99.8
   H2S + O-Acetyl-L-serine => Acetate + H+ + L-Cysteine  (cytosol)

3. O-Acetyl-L-homoserine succinate-lyase (adding cysteine) (rxn02302), EC 2.5.1.49, 4.2.99.9
   L-Cysteine + O-Acetyl-L-homoserine <=> Acetate + Cystathionine  (cytosol)

4. L-Cysteine L-homocysteine-lyase (deaminating) (rxn00566), EC 4.1.99.1, 4.4.1.1, 4.4.1.8
   H2O + L-Cysteine => NH3 + Pyruvate + H2S  (cytosol)

5. L-Cystine Lysteine-lyase (deaminating) (rxn01735), EC 4.4.1.1, 4.4.1.8
   H2O + L-Cystine <=> NH3 + Pyruvate + Thiocysteine  (cytosol)

6. O-Acetyl-L-homoserine acetate-lyase (adding methanethiol) (rxn00952), EC 2.5.1.49, 4.2.99.8, 4.2.99.10
   H2S + O-Acetyl-L-homoserine => Acetate + H+ + Homocysteine  (cytosol)

7. S-Adenosyl-L-methionine:L-homocysteine S-methyltransferase (rxn00452), EC 2.1.1.10
   S-Adenosyl-L-methionine + Homocysteine => S-Adenosyl-homocysteine + L-Methionine + H+  (cytosol)

8. S-Adenosyl-L-homocysteine homocysteinylribohydrolase (rxn00143), EC 3.2.2.9
   H2O + S-Adenosyl-homocysteine <=> Adenine + S-Ribosylhomocysteine  (cytosol)

9. Methylthioadenosine methylthioribohydrolase (rxn01021), EC 3.2.2.16, 3.2.2.9
   H2O + 5-Methylthioadenosine <=> Adenine + 5-Methylthio-D-ribose  (cytosol)

10. 5'-Methylthioadenosine:orthophosphate (rxn01022), EC 2.4.2.28
   Phosphate + H+ + 5-Methylthioadenosine <=> Adenine + methylthioribose-1-phosphate  (cytosol)

11. 5-Methylthio-5-deoxy-D-ribose-1-phosphate ketol-isomerase (rxn03057), EC 5.3.1.23
   methylthioribose-1-phosphate <=> methylthioribulose-1-phosphate  (cytosol)

12. ATP:L-methione S-adenosyltransferase (rxn00126), EC 2.5.1.6
   H2O + ATP + L-Methionine <=> Phosphate + PPi + S-Adenosyl-L-methionine  (cytosol)

13. S-Adenosyl-L-methionine:DNA (cytosine-5-)-methyltransferase (rxn06799), EC 2.1.1.37
   S-Adenosyl-L-methionine + DNA cytosine => S-Adenosyl-homocysteine + H+ + DNA 5-methylcytosine  (cytosol)

14. L-Methionine methanethiol-lyase (deaminating) (rxn00456), EC 4.4.1.11
   H2O + L-Methionine <=> NH3 + 2-Oxobutyrate + MTTL  (cytosol)

15. 2-keto-4-methylthiobutyrate transamination (rxn05108), EC 2.6.1.5, 2.6.1.57
   L-Glutamate + 4-methylthio 2-oxobutyrate <=> 2-Oxoglutarate + L-Methionine  (cytosol)

16. L-Cysteine:2-oxoglutarate aminotransferase (rxn00647), EC 2.6.1.3, 2.6.1.1
   2-Oxoglutarate + L-Cysteine <=> L-Glutamate + Mercaptopyruvate  (cytosol)

17. L-Cysteate:2-oxoglutarate aminotransferase (rxn01757), EC 2.6.1.1
   2-Oxoglutarate + L-Cysteate <=> L-Glutamate + 3-Sulfopyruvate  (cytosol)

18. 3-Sulfino-L-alanine:2-oxoglutarate aminotransferase (rxn01906), EC 2.6.1.1
   L-Glutamate + 3-Sulfinopyruvate => 2-Oxoglutarate + 3-Sulfinoalanine  (cytosol)

19. (R)-2-hydroxyacid:NAD+ oxidoreductase (rxn04934), EC 1.1.1.272
   NADH + H+ + 3-Sulfopyruvate => NAD + (2R)-3-Sulfolactate  (cytosol)

20. 5-Methyltetrahydrofolate:L-homocysteine S-methyltransferase (rxn00693), EC 2.1.1.13, 2.1.1.14
   5-Methyltetrahydrofolate + Homocysteine => L-Methionine + Tetrahydrofolate  (cytosol)

21. L-Serine hydro-lyase (deaminating) (rxn00426), EC 4.3.1.17
   L-Serine <=> H2O + Dehydroalanine  (cytosol)

22. Acetyl-CoA:L-homoserine O-acetyltransferase (rxn01303), EC 2.3.1.31
   Acetyl-CoA + L-Homoserine => CoA + O-Acetyl-L-homoserine  (cytosol)

23. O-Acetyl-L-homoserine acetate-lyase (adding methanethiol) (rxn06078), EC 2.5.1.49
   H2S2O3 + O-Acetyl-L-homoserine + trdrd => Acetate + Sulfite + Homocysteine + trdox  (cytosol)

24. Succinyl-CoA:L-homoserine O-succinyltransferase (rxn01304), EC 2.3.1.46
   Succinyl-CoA + L-Homoserine => CoA + O-Succinyl-L-homoserine  (cytosol)

25. D-Cysteine sulfide-lyase (deaminating) (rxn01365), EC 4.4.1.15
   H2O + D-Cysteine => NH3 + Pyruvate + H2S  (cytosol)

26. 2,3-diketo-5-methylthiopentyl-1-phosphate enolase (rxn05105), EC 3.1.3.77
   2,3-diketo5-methylthio-1-phosphopentane <=> H+ + 2-Hydroxy-3-keto-5-methylthiopentenyl-1-phosphate  (cytosol)

27. 2-hydroxy-3-keto-5-methylthiopentenyl-1-phosphate phophatase (rxn05106), EC 3.1.3.77
   H2O + 2-Hydroxy-3-keto-5-methylthiopentenyl-1-phosphate => Phosphate + H+ + 1,2-dihydroxy-3-keto-5-methylthiopentene  (cytosol)